138 (SBRG/bigg_models): Murein Recycling
Organism: an organism or community that the file does not name
37 reactions and 28 genes.

1. Murein D,D-endopeptidase (murein3px4p) (periplasm) (MDDEP2pp)
   H2O + two disacharide linked murein units, tripeptide crosslinked tetrapeptide (A2pm->D-ala) (middle of chain) => two linked disacharide tetrapeptide and tripeptide murein units (uncrosslinked, middle of chain)  (periplasm)
   Genes: ECO103_3929 or ECO103_2793 or ECO103_2610

2. Murein lytic transglycosylase (murein4p3p) (periplasm) (MLTGY2pp)
   two linked disacharide tetrapeptide and tripeptide murein units (uncrosslinked, middle of chain) => N-Acetyl-D-glucosamine(anhydrous)N-Acetylmuramyl-tripeptide + N-Acetyl-D-glucosamine(anhydrous)N-Acetylmuramyl-tetrapeptide  (periplasm)
   Genes: ECO103_1295 or ECO103_3079 or ECO103_3546 or ECO103_5253 or ECO103_3356 or ECO103_3236

3. N-Acetyl-D-glucosamine(anhydrous)N-Acetylmuramyl-tripeptide amidase (periplasm) (AGM3PApp)
   N-Acetyl-D-glucosamine(anhydrous)N-Acetylmuramyl-tripeptide + H2O => N-Acetyl-D-glucosamine(anhydrous)N-Acetylmuramic acid + L-alanine-D-glutamate-meso-2,6-diaminoheptanedioate  (periplasm)
   Genes: ECO103_2953 or ECO103_3376 or ECO103_4962

4. Tripeptide (LalaDgluMdap) transport via ABC system (periplasm) (3PEPTabcpp)
   ATP [cytosol] + H2O [cytosol] + L-alanine-D-glutamate-meso-2,6-diaminoheptanedioate [periplasm] => ADP [cytosol] + L-alanine-D-glutamate-meso-2,6-diaminoheptanedioate [cytosol] + H+ [cytosol] + Phosphate [cytosol]
   Genes: ECO103_1496 and ECO103_1344 and ECO103_1345 and ECO103_1346 and ECO103_1347

5. L-alanyl-gamma-D-glutamyl-meso-diaminopimelate hydrolase (LADGMDH)
   L-alanine-D-glutamate-meso-2,6-diaminoheptanedioate + H2O => meso-2,6-Diaminoheptanedioate + L-alanine-D-glutamate  (cytosol)
   Genes: ECO103_1491

6. L-alanyl-gamma-glutamate epimerase (ALAGLUE), EC 5.1.1.20
   L-alanine-D-glutamate <=> L-alanine-L-glutamate  (cytosol)
   Genes: ECO103_1490

7. L-alanyl-gamma-L-glutamate peptidase (LALGP), EC 3.4.13.18
   H2O + L-alanine-L-glutamate => L-Glutamate + L-Alanine  (cytosol)
   Genes: ECO103_0252

8. UDP-N-acetylmuramate:L-alanyl-gamma-D-glutamyl-meso-diaminopimelate ligase (UM3PL)
   UDP-N-acetylmuramate + ATP + L-alanine-D-glutamate-meso-2,6-diaminoheptanedioate => UDP-N-acetylmuramoyl-L-alanyl-D-gamma-glutamyl-meso-2,6-diaminopimelate + Phosphate + H+ + ADP  (cytosol)
   Genes: ECO103_5029

9. GlcNAc-anhMurNAc transport in via proton symport (periplasm) (AGMt2pp)
   H+ [periplasm] + N-Acetyl-D-glucosamine(anhydrous)N-Acetylmuramic acid [periplasm] => H+ [cytosol] + N-Acetyl-D-glucosamine(anhydrous)N-Acetylmuramic acid [cytosol]
   Genes: ECO103_0410

10. N-Acetyl-D-glucosamine(anhydrous)N-Acetylmuramyl beta -1,4-N-acetylglucosaminidase (AGMH)
   H2O + N-Acetyl-D-glucosamine(anhydrous)N-Acetylmuramic acid => N-Acetyl-D-glucosamine + 1,6-anhydrous-N-Acetylmuramate  (cytosol)
   Genes: ECO103_1152

11. N-acetylglucosamine kinase (ACGAMK), EC 2.7.1.59
   ATP + N-Acetyl-D-glucosamine => N-Acetyl-D-glucosamine 6-phosphate + H+ + ADP  (cytosol)
   Genes: ECO103_1164

12. 1,6-anhydrous-N-Acetylmuramate kinase (ANHMK)
   ATP + H2O + 1,6-anhydrous-N-Acetylmuramate => N-acetylmuramate 6-phosphate + H+ + ADP  (cytosol)
   Genes: ECO103_1781

13. GlcNAc-anhMurNAc tripeptide transport in via proton symport (periplasm) (AGM3Pt2pp)
   H+ [periplasm] + N-Acetyl-D-glucosamine(anhydrous)N-Acetylmuramyl-tripeptide [periplasm] => N-Acetyl-D-glucosamine(anhydrous)N-Acetylmuramyl-tripeptide [cytosol] + H+ [cytosol]
   Genes: ECO103_0410

14. N-Acetyl-D-glucosamine(anhydrous)N-Acetylmuramyl-tripeptide amidase (AGM3PA)
   N-Acetyl-D-glucosamine(anhydrous)N-Acetylmuramyl-tripeptide + H2O => L-alanine-D-glutamate-meso-2,6-diaminoheptanedioate + N-Acetyl-D-glucosamine(anhydrous)N-Acetylmuramic acid  (cytosol)
   Genes: ECO103_0110

15. N-Acetyl-D-glucosamine(anhydrous)N-Acetylmuramyl-tripeptide beta -1,4-N-acetylglucosaminidase (AGM3PH)
   N-Acetyl-D-glucosamine(anhydrous)N-Acetylmuramyl-tripeptide + H2O => 1,6-anhydrous-N-Acetylmuramyl-tripeptide + N-Acetyl-D-glucosamine  (cytosol)
   Genes: ECO103_1152

16. Anhydrous-N-Acetylmuramyl-tripeptide amidase (AM3PA)
   1,6-anhydrous-N-Acetylmuramyl-tripeptide + H2O => L-alanine-D-glutamate-meso-2,6-diaminoheptanedioate + 1,6-anhydrous-N-Acetylmuramate  (cytosol)
   Genes: ECO103_0110

17. N-Acetyl-D-glucosamine(anhydrous)N-Acetylmuramyl-tetrapeptide amidase (periplasm) (AGM4PApp)
   H2O + N-Acetyl-D-glucosamine(anhydrous)N-Acetylmuramyl-tetrapeptide => N-Acetyl-D-glucosamine(anhydrous)N-Acetylmuramic acid + L-alanine-D-glutamate-meso-2,6-diaminoheptanedioate-D-alanine  (periplasm)
   Genes: ECO103_2953 or ECO103_3376 or ECO103_4962

18. Tetrapeptide L,D-carboxypeptidase (periplasm) (4PCPpp)
   H2O + L-alanine-D-glutamate-meso-2,6-diaminoheptanedioate-D-alanine => D-Alanine + L-alanine-D-glutamate-meso-2,6-diaminoheptanedioate  (periplasm)

19. Tetrapeptide (LalaDgluMdapDala) transport via ABC system (periplasm) (4PEPTabcpp)
   ATP [cytosol] + H2O [cytosol] + L-alanine-D-glutamate-meso-2,6-diaminoheptanedioate-D-alanine [periplasm] => Phosphate [cytosol] + L-alanine-D-glutamate-meso-2,6-diaminoheptanedioate-D-alanine [cytosol] + H+ [cytosol] + ADP [cytosol]
   Genes: ECO103_1343 and ECO103_1344 and ECO103_1345 and ECO103_1346 and ECO103_1347

20. Tetrapeptide L,D-carboxypeptidase (4PCP)
   L-alanine-D-glutamate-meso-2,6-diaminoheptanedioate-D-alanine + H2O => D-Alanine + L-alanine-D-glutamate-meso-2,6-diaminoheptanedioate  (cytosol)
   Genes: ECO103_1294

21. UDP-N-acetylmuramate:L-alanyl-gamma-D-glutamyl-meso-diaminopimelate-D-alanine ligase (UM4PL)
   UDP-N-acetylmuramate + L-alanine-D-glutamate-meso-2,6-diaminoheptanedioate-D-alanine + ATP => Phosphate + H+ + ADP + UDP-N-acetylmuramoyl-L-alanyl-D-gamma-glutamyl-meso-2,6-diaminopimelate-D-alanine  (cytosol)
   Genes: ECO103_5029

22. UDP-N-acetylmuramoyl-L-alanyl-D-gamma-glutamyl-meso-2,6-diaminopimelate-D-alanine L,D-carboxypeptidase (UM4PCP)
   H2O + UDP-N-acetylmuramoyl-L-alanyl-D-gamma-glutamyl-meso-2,6-diaminopimelate-D-alanine => D-Alanine + UDP-N-acetylmuramoyl-L-alanyl-D-gamma-glutamyl-meso-2,6-diaminopimelate  (cytosol)
   Genes: ECO103_1294

23. N-Acetyl-D-glucosamine(anhydrous)N-Acetylmuramyl-tetrapeptide L,D-carboxypeptidase (periplasmic) (AGM4PCPpp)
   H2O + N-Acetyl-D-glucosamine(anhydrous)N-Acetylmuramyl-tetrapeptide => D-Alanine + N-Acetyl-D-glucosamine(anhydrous)N-Acetylmuramyl-tripeptide  (periplasm)

24. GlcNAc-anhMurNAc tetrapeptide transport in via proton symport (periplasm) (AGM4Pt2pp)
   H+ [periplasm] + N-Acetyl-D-glucosamine(anhydrous)N-Acetylmuramyl-tetrapeptide [periplasm] => N-Acetyl-D-glucosamine(anhydrous)N-Acetylmuramyl-tetrapeptide [cytosol] + H+ [cytosol]
   Genes: ECO103_0410

25. N-Acetyl-D-glucosamine(anhydrous)N-Acetylmuramyl-tetrapeptide amidase (AGM4PA)
   H2O + N-Acetyl-D-glucosamine(anhydrous)N-Acetylmuramyl-tetrapeptide => L-alanine-D-glutamate-meso-2,6-diaminoheptanedioate-D-alanine + N-Acetyl-D-glucosamine(anhydrous)N-Acetylmuramic acid  (cytosol)
   Genes: ECO103_0110

26. N-Acetyl-D-glucosamine(anhydrous)N-Acetylmuramyl-tetrapeptide L,D-carboxypeptidase (AGM4PCP)
   N-Acetyl-D-glucosamine(anhydrous)N-Acetylmuramyl-tetrapeptide + H2O => N-Acetyl-D-glucosamine(anhydrous)N-Acetylmuramyl-tripeptide + D-Alanine  (cytosol)
   Genes: ECO103_1294

27. N-Acetyl-D-glucosamine(anhydrous)N-Acetylmuramyl-tetrapeptide beta -1,4-N-acetylglucosaminidase (AGM4PH)
   N-Acetyl-D-glucosamine(anhydrous)N-Acetylmuramyl-tetrapeptide + H2O => N-Acetyl-D-glucosamine + 1,6-anhydrous-N-Acetylmuramyl-tetrapeptide  (cytosol)
   Genes: ECO103_1152

28. Anhydrous-N-Acetylmuramyl-tetrapeptide amidase (AM4PA)
   1,6-anhydrous-N-Acetylmuramyl-tetrapeptide + H2O => 1,6-anhydrous-N-Acetylmuramate + L-alanine-D-glutamate-meso-2,6-diaminoheptanedioate-D-alanine  (cytosol)
   Genes: ECO103_0110

29. Anhydrous-N-Acetylmuramyl-tetrapeptide L,D-carboxypeptidase (AM4PCP)
   1,6-anhydrous-N-Acetylmuramyl-tetrapeptide + H2O => 1,6-anhydrous-N-Acetylmuramyl-tripeptide + D-Alanine  (cytosol)
   Genes: ECO103_1294

30. Murein D,D-endopeptidase (murein5px4p) (periplasm) (MDDEP3pp)
   two disacharide linked murein units, pentapeptide crosslinked tetrapeptide (A2pm->D-ala) (middle of chain) + H2O => two linked disacharide pentapeptide and tetrapeptide murein units (uncrosslinked, middle of chain)  (periplasm)
   Genes: ECO103_3929 or ECO103_2793 or ECO103_2610

31. Murein D,D-endopeptidase (murein4px4px4p) (periplasm) (MDDEP4pp)
   H2O + three disacharide linked murein units (tetrapeptide crosslinked tetrapeptide (A2pm->D-ala) & tetrapeptide corsslinked tetrapeptide (A2pm->D-ala)) (middle of chain) => three disacharide linked murein units (tetrapeptide crosslinked tetrapeptide (A2pm->D-ala), one uncrosslinked tetrapaptide) (middle of chain)  (periplasm)
   Genes: ECO103_3929 or ECO103_2793 or ECO103_2610

32. Murein lytic transglycosylase (murein4px4p4p) (periplasm) (MLTGY4pp)
   three disacharide linked murein units (tetrapeptide crosslinked tetrapeptide (A2pm->D-ala), one uncrosslinked tetrapaptide) (middle of chain) => two disacharide linked murein units, tetrapeptide corsslinked tetrapeptide (A2pm->D-ala) (middle of chain) + N-Acetyl-D-glucosamine(anhydrous)N-Acetylmuramyl-tetrapeptide  (periplasm)
   Genes: ECO103_3236 or ECO103_1295 or ECO103_3546 or ECO103_3079 or ECO103_5253 or ECO103_3356

33. Murein D,D-endopeptidase (murein4px4p) (periplasm) (MDDEP1pp)
   H2O + two disacharide linked murein units, tetrapeptide corsslinked tetrapeptide (A2pm->D-ala) (middle of chain) => two linked disacharide tetrapeptide murein units (uncrosslinked, middle of chain)  (periplasm)
   Genes: ECO103_3929 or ECO103_2793 or ECO103_2610

34. Murein lytic transglycosylase (murein4p4p) (periplasm) (MLTGY1pp)
   two linked disacharide tetrapeptide murein units (uncrosslinked, middle of chain) => 2 N-Acetyl-D-glucosamine(anhydrous)N-Acetylmuramyl-tetrapeptide  (periplasm)
   Genes: ECO103_3079 or ECO103_3546 or ECO103_5253 or ECO103_3356 or ECO103_3236 or ECO103_1295

35. Murein L,D-endopeptidase (murein3px3p) (periplasm) (MLDEP1pp)
   H2O + two disacharide linked murein units, tripeptide crosslinked tripeptide (A2pm->A2pm) (middle of chain) => two linked disacharide tripeptide murein units (uncrosslinked, middle of chain)  (periplasm)

36. Murein lytic transglycosylase (murein3p3p) (periplasm) (MLTGY3pp)
   two linked disacharide tripeptide murein units (uncrosslinked, middle of chain) => 2 N-Acetyl-D-glucosamine(anhydrous)N-Acetylmuramyl-tripeptide  (periplasm)
   Genes: ECO103_1295 or ECO103_3546 or ECO103_3079 or ECO103_5253 or ECO103_3356 or ECO103_3236

37. Murein L,D-endopeptidase (murein5px3p) (periplasm) (MLDEP2pp)
   H2O + two disacharide linked murein units, pentapeptide corsslinked tripeptide (A2pm->A2pm) (middle of chain) => two linked disacharide pentapeptide and tripeptide murein units (uncrosslinked, middle of chain)  (periplasm)